Pyrimidine metabolism in Gardnerella vaginalis
Subsystem of 2702.445 (emmamglass/bacterialvaginosis_interactions), a genome-scale metabolic model of Gardnerella vaginalis. It holds 29 reactions and 30 genes.
The model file names no subsystems; reactions are grouped by the subsystem or pathway that their identifiers have in BiGG, VMH, KEGG or MetaCyc, so a group may be only a fragment of its pathway.
Identifiers like gvh:HMPREF9231_0807 are KEGG genes, often of other species, which seem to stand in for this genome's matching genes.

reaction | equation | compartment | EC | gene rule | PMID
CARBPSYN-RXN | L-Glutamine + H2CO3 + H2O + 2 ATP → L-Glutamate + Carbamoylphosphate + 2 ADP + Phosphate + 2 H+ | cytosol | 6.3.5.5 | gvh:HMPREF9231_0807 or gvg:HMPREF0421_20758 or haxi:HAALTHF_04080n | -
ASPCARBTRANS-RXN | L-Aspartate + Carbamoylphosphate → N-Carbamoyl-L-aspartate + Phosphate + H+ | cytosol | 2.1.3.2 | gvg:HMPREF0421_20748 | -
Dihydroorotase | H+ + N-Carbamoyl-L-aspartate ⇌ H2O + S-Dihydroorotate | cytosol | 3.5.2.3 | gvg:HMPREF0421_20749 | -
(S)-Dihydroorotate:Nad+ Oxidoreductase | S-Dihydroorotate + NAD ⇌ Orotate + NADH + H+ | cytosol | 1.3.1.14, 1.3.3.2 | gvg:HMPREF0421_20752 | -
(S)-dihydroorotate:quinone oxidoreductase | Chinone + S-Dihydroorotate ⇌ Quinol + Orotate | cytosol | 1.3.5.2 | gvh:HMPREF9231_1161 | -
OPRT | PPi + H+ + Orotidylic acid ⇌ PRPP + Orotate | cytosol | 2.4.2.10 | gva:HMPREF0424_0921 | -
UMP diphosphorylase | Uracil + PRPP → UMP + PPi + H+ | cytosol | 2.4.2.9 | gvg:HMPREF0421_20089 | -
Rxnqt-4150 | H2O + UMP → Uridine + Phosphate | cytosol | 3.1.3.5 | bih:BIP78_1623 | -
Ump Kinase | ATP + H+ + UMP ⇌ ADP + UDP | cytosol | 2.7.4.14, 2.7.4.22, 2.7.4.4 | gvg:HMPREF0421_20809 or ske:Sked_19860 | -
ODCase | Orotidylic acid + H+ → CO2 + UMP | cytosol | 4.1.1.23 | gvg:HMPREF0421_20750 or gvg:HMPREF0421_20759 | -
Dctp Deaminase | dCTP + H2O + H+ ⇌ NH3 + dUTP | cytosol | 3.5.4.13 | gvh:HMPREF9231_0072 | -
Dutp Pyrophosphatase | dUTP + H2O → dUMP + PPi + 2 H+ | cytosol | 3.6.1.19, 3.6.1.23 | gvh:HMPREF9231_1158 or cst:CLOST_0588 or gvg:HMPREF0421_20624 | -
5,10-Methylenetetrahydrofolate:dUMP C-methyltransferase | 5-10-Methylenetetrahydrofolate + dUMP → dTMP + Dihydrofolate | cytosol | 2.1.1.45 | gvg:HMPREF0421_20547 | -
5'-nucleotidase (dTMP) | H2O + dTMP → Thymidine + Phosphate | cytosol | 3.1.3.35, 3.1.3.5 | bih:BIP78_1623 | -
5'-Nucleotidase (Dump) | H2O + dUMP → Deoxyuridine + Phosphate | cytosol | 3.1.3.5 | bih:BIP78_1623 | -
Atp:Dump Phosphotransferase | ATP + H+ + dUMP ⇌ dUDP + ADP | cytosol | 2.7.4.4, 2.7.4.9 | - | -
2'-Deoxyuridine 5'-diphosphate:oxidized-thioredoxin | UDP + trdrd ⇌ dUDP + H2O + trdox | cytosol | 1.17.4.1 | gva:HMPREF0424_0176 or jpo:G7058_09485 or gvh:HMPREF9231_0189 or gva:HMPREF0424_0177 or gvg:HMPREF0421_21333 | -
Atp:Dudp Phosphotransferase | ATP + dUDP ⇌ ADP + dUTP | cytosol | 2.7.4.6 | - | -
Thioredoxin Reductase (Nadph) | trdox + NADPH + H+ ⇌ trdrd + NADP | cytosol | 1.6.4.5, 1.8.1.9 | psyh:D0S48_18060 or gvg:HMPREF0421_20118 or tsm:ASU32_13775 | -
2'-Deoxycytidine diphosphate:oxidized-thioredoxin 2'-oxidoreductase | CDP + trdrd ⇌ dCDP + H2O + trdox | cytosol | 1.17.4.1 | gva:HMPREF0424_0176 or jpo:G7058_09485 or gvh:HMPREF9231_0189 or gva:HMPREF0424_0177 or gvg:HMPREF0421_21333 | -
Cytidylate Kinase | ATP + H+ + dCMP ⇌ ADP + dCDP | cytosol | 2.7.4.14, 2.7.4.25 | ske:Sked_19860 | -
5'-Nucleotidase (Dcmp) | dCMP + H2O → Deoxycytidine + Phosphate | cytosol | 3.1.3.-, 3.1.3.5 | bih:BIP78_1623 | -
Cytidine-5'-Monophosphate Phosphohydrolase | H2O + CMP → Cytidine + Phosphate | cytosol | 3.1.3.5, 3.1.3.91 | bih:BIP78_1623 | -
P1,P4-Bis(5'-Uridyl)-Tetraphosphate Uridylohydrolase | UppppU + H2O → UTP + H+ + UMP | cytosol | 3.6.1.17 | pas:Pars_2202 | -
CTP aminohydrolase | CTP + H2O + H+ ⇌ NH3 + UTP | cytosol | 3.5.4.13 | gvh:HMPREF9231_0072 | -
CTP synthase | H2O + ATP + L-Glutamine + UTP → ADP + Phosphate + L-Glutamate + CTP + 2 H+ | cytosol | 6.3.4.2 | gvh:HMPREF9231_0452 | -
Utp:Ammonia Ligase (Adp-Forming) | ATP + NH3 + UTP → ADP + Phosphate + CTP + 2 H+ | cytosol | 6.3.4.2 | gvh:HMPREF9231_0452 | -
ATP:pseudouridine 5'-phosphotransferase | Pseudouridine + ATP ⇌ Pseudouridine 5'-phosphate + ADP + H+ | cytosol | 2.7.1.83 | gvg:HMPREF0421_21148 | -
Cytidylate Kinase | ATP + CMP + H+ ⇌ ADP + CDP | cytosol | 2.7.4.14, 2.7.4.25 | ske:Sked_19860 | -

Genes: psyh:D0S48_18060, gvg:HMPREF0421_20118, tsm:ASU32_13775, gvh:HMPREF9231_0807, gvg:HMPREF0421_20758, haxi:HAALTHF_04080n, gvh:HMPREF9231_1158, cst:CLOST_0588, gvg:HMPREF0421_20624, gvg:HMPREF0421_20748, gvg:HMPREF0421_20089, gva:HMPREF0424_0176, jpo:G7058_09485, gvh:HMPREF9231_0189, gva:HMPREF0424_0177, gvg:HMPREF0421_21333, gvg:HMPREF0421_20750, gvg:HMPREF0421_20759, gvg:HMPREF0421_20547, gvh:HMPREF9231_0072, bih:BIP78_1623, gvg:HMPREF0421_20752, gvg:HMPREF0421_20749, pas:Pars_2202, gvg:HMPREF0421_21148, gvh:HMPREF9231_0452, gvg:HMPREF0421_20809, ske:Sked_19860, gvh:HMPREF9231_1161, gva:HMPREF0424_0921